Pathway: beta-Lactam resistance - Paenibacillus sp. FSL R7-0331
KEGG pathway paee01501
Organism: Paenibacillus sp. FSL R7-0331 (Prokaryotes > Bacteria > Bacilli > Paenibacillus)
Genes are placed on KEGG's reference pathway by orthology. The organism may not use every step.
Class: Human Diseases > Drug resistance: antimicrobial

The beta-lactam antibiotics are the most widely used group of antibiotics, which exert their effect by interfering with the structural crosslinking of peptidoglycans in bacterial cell walls. Over the past decades, a rapid increase in the number of beta-lactam-resistant clinical isolates is observed. Bacterial resistance to beta-lactam antibiotics can be achieved by any of the following strategies: producing inactivating enzymes called beta-lactamases, altering the beta-lactam targets of penicillin-binding proteins (PBPs), reducing transport of beta-lactams into the periplasmic space via changes in porins, and using the mechanisms for exclusion of beta-lactams by way of efflux pumps. Resistance may result from intrinsic properties of organisms, through gene mutations, and through plasmid- and transposon-specified genes.

## Interactions and regulation (reference wiring, genes placed by orthology)
  beta-Lactam antibiotics inhibits R70331_17320 [pbp2A] and R70331_29560 [abcA].
  beta-Lactam antibiotics indirectly activates R70331_21610 [oppA] group (R70331_21610 [oppA], R70331_23520 [oppA], R70331_23515 [oppB], R70331_23510 [oppC], R70331_13600 [oppD], R70331_23505 [oppF]).
  beta-Lactam antibiotics activates R70331_19340 [blaR1].
  R70331_19340 [blaR1] inhibits R70331_13935 [blaI]/R70331_19345 [blaI].
  R70331_21610 [oppA] group indirectly activates R70331_07020 [nagZ] group (R70331_07020 [nagZ], R70331_14700 [nagZ], R70331_15990 [nagZ], R70331_15995 [nagZ]).
  R70331_07020 [nagZ] group indirectly inhibits R70331_13935 [blaI]/R70331_19345 [blaI].

## Genes
  R70331_07020: beta-hexosaminidase [K01207; EC 3.2.1.52]
  R70331_14700: glycoside hydrolase family 3 [K01207; EC 3.2.1.52]
  R70331_15990: glycoside hydrolase family 3 [K01207; EC 3.2.1.52]
  R70331_15995: hypothetical protein [K01207; EC 3.2.1.52]
  R70331_21610: hypothetical protein [K15580]
  R70331_23520: peptide-binding protein [K15580]
  R70331_23515: peptide ABC transporter permease [K15581]
  R70331_23510: diguanylate cyclase [K15582]
  R70331_13600: peptide ABC transporter ATP-binding protein [K15583]
  R70331_23505: peptide ABC transporter ATP-binding protein [K10823]
  R70331_19340: peptidase M56 BlaR1 [K02172]
  R70331_13935: CopY family transcriptional regulator [K02171]
  R70331_19345: CopY family transcriptional regulator [K02171]
  R70331_29560: multidrug ABC transporter permease [K18104; EC 7.6.2.2]
  R70331_17320: penicillin-binding protein [K12555; EC 2.4.99.28, 3.4.16.4]

## Related pathways
  Peptidoglycan biosynthesis
